Peptidoglycan biosynthesis in Arthrobacter phenanthrenivorans (strain DSM 18606 / JCM 16027 / LMG 23796 / Sphe3)
Subsystem of Path2Models BMID000000141893, a genome-scale metabolic model of Arthrobacter phenanthrenivorans (strain DSM 18606 / JCM 16027 / LMG 23796 / Sphe3). It holds 16 reactions and 25 genes.
The model assigns no subsystems; reactions are grouped by the KEGG pathway of their KEGG reaction, so a group may be only a fragment of its pathway. Arrows are two-way because the pipeline did not curate directions.

1. UDP-N-acetylmuramoyl-L-alanyl-D-glutamyl-meso-2,6-diaminoheptanedioate:D-alanyl-D-alanine ligase(ADP-forming), EC 6.3.2.10, 6.3.2.15
   H(+) + UDP-N-acetylmuramoyl-L-alanyl-D-glutamyl-6-carboxy-L-lysyl-D-alanyl-D-alanine + ADP + phosphate ⇌ UDP-N-acetylmuramoyl-L-alanyl-D-gamma-glutamyl-meso-2,6-diaminoheptanedioate(4-) + ATP + D-alanyl-D-alanine  (intracellular)
   Genes: Asphe3_15480 or MetaCyc_GJHZ_1545_MONOMER

2. D-alanine:D-alanine ligase (ADP-forming), EC 6.3.2.4
   H(+) + D-alanyl-D-alanine + ADP + phosphate ⇌ 2 D-alanine zwitterion + ATP  (intracellular)
   Genes: Asphe3_23780 or MetaCyc_GJHZ_2371_MONOMER

3. UDP-N-acetylmuramoyl-L-alanyl-D-glutamyl-L-lysine:alanyl-D-alanine ligase (ADP-forming), EC 6.3.2.10
   H(+) + ADP + UDP-N-acetyl-alpha-D-muramoyl-L-alanyl-gamma-D-glutamyl-L-lysyl-D-alanyl-D-alanine + phosphate ⇌ ATP + D-alanyl-D-alanine + UDP-N-acetylmuramoyl-L-alanyl-D-gamma-glutamyl-L-lysine(3-)  (intracellular)
   Genes: Asphe3_15480

4. UDP-N-acetylmuramoyl-L-alanyl-D-glutamate:L-lysine gamma-ligase (ADP-forming), EC 6.3.2.7
   H(+) + ADP + UDP-N-acetylmuramoyl-L-alanyl-D-gamma-glutamyl-L-lysine(3-) + phosphate ⇌ ATP + L-lysinium(1+) + UDP-N-acetylmuramoyl-L-alanyl-D-glutamate(4-)  (intracellular)
   Genes: MetaCyc_GJHZ_1544_MONOMER

5. UDP-N-acetylmuramoyl-L-alanyl-D-glutamate:(L)-meso-2,6-diaminoheptanedioate gamma-ligase (ADP-forming), EC 6.3.2.13
   H(+) + UDP-N-acetylmuramoyl-L-alanyl-D-gamma-glutamyl-meso-2,6-diaminoheptanedioate(4-) + ADP + phosphate ⇌ ATP + meso-2,6-diaminopimelic acid dizwitterion + UDP-N-acetylmuramoyl-L-alanyl-D-glutamate(4-)  (intracellular)
   Genes: Asphe3_15470 or MetaCyc_GJHZ_2035_MONOMER or MetaCyc_GJHZ_1544_MONOMER

6. UDP-N-acetylmuramoyl-L-alanine:D-glutamate ligase(ADP-forming), EC 6.3.2.9
   H(+) + ADP + phosphate + UDP-N-acetylmuramoyl-L-alanyl-D-glutamate(4-) ⇌ UDP-N-acetylmuramoyl-L-alaninate(3-) + ATP + D-glutamate  (intracellular)
   Genes: Asphe3_15500 or MetaCyc_GJHZ_1547_MONOMER

7. UDP-N-acetylmuramate:L-alanine ligase (ADP-forming), EC 6.3.2.8
   H(+) + UDP-N-acetylmuramoyl-L-alaninate(3-) + ADP + phosphate ⇌ ATP + L-alanine zwitterion + UDP-N-acetyl-alpha-D-muramate  (intracellular)
   Genes: Asphe3_15530 or MetaCyc_GJHZ_1550_MONOMER

8. UDP-N-acetylmuramate:NADP+ oxidoreductase, EC 1.1.1.158
   H(+) + NADH(2-) + UDP-N-acetyl-3-O-(1-carboxylatovinyl)-alpha-D-glucosamine ⇌ UDP-N-acetyl-alpha-D-muramate + NAD(+)  (intracellular)
   Genes: Asphe3_28680

9. UDP-N-acetylmuramate:NADP+ oxidoreductase, EC 1.1.1.158
   H(+) + UDP-N-acetyl-3-O-(1-carboxylatovinyl)-alpha-D-glucosamine + NADPH ⇌ NADP(+) + UDP-N-acetyl-alpha-D-muramate  (intracellular)
   Genes: Asphe3_28680 or MetaCyc_GJHZ_2860_MONOMER

10. undecaprenyl-diphosphate phosphohydrolase, EC 3.6.1.27
   H2O + Undecaprenyl diphosphate ⇌ H(+) + ditrans,octacis-undecaprenyl phosphate + phosphate  (intracellular)
   Genes: Asphe3_18920 or MetaCyc_GJHZ_1887_MONOMER

11. UDPMurAc(oyl-L-Ala-D-gamma-Glu-L-Lys-D-Ala-D-Ala):undecaprenyl-phosphate phospho-N-acetylmuramoyl-pentapeptide-transferase, EC 2.7.8.13
   undecaprenyldiphosphonato-N-acetylmuramoyl-L-alanyl-D-gamma-glutamyl-L-lysyl-D-alanyl-D-alanine + UMP(2-) ⇌ UDP-N-acetyl-alpha-D-muramoyl-L-alanyl-gamma-D-glutamyl-L-lysyl-D-alanyl-D-alanine + ditrans,octacis-undecaprenyl phosphate  (intracellular)
   Genes: Asphe3_15490

12. UDP-N-acetylmuramoyl-L-alanyl-gamma-D-glutamyl-meso-2,6-diaminopimeloyl-D-alanyl-D-alanine:undecaprenyl-phosphate phospho-N-acetylmuramoyl-pentapeptide-transferase, EC 2.7.8.13
   UDP-N-acetylmuramoyl-L-alanyl-D-glutamyl-6-carboxy-L-lysyl-D-alanyl-D-alanine + ditrans,octacis-undecaprenyl phosphate ⇌ N-acetylmuramoyl-L-alanyl-D-glutamyl-meso-2,6-diaminopimelyl-D-alanyl-D-alanine-diphosphoundecaprenol + UMP(2-)  (intracellular)
   Genes: Asphe3_15490 or MetaCyc_GJHZ_2470_MONOMER or MetaCyc_GJHZ_1546_MONOMER

13. UDP-N-acetyl-D-glucosamine:undecaprenyl-diphospho-N-acetylmuramoyl-L-alanyl-gamma-D-glutamyl-meso-2,6-diaminopimeloyl-D-alanyl-D-alanine 4-beta-N-acetylglucosaminlytransferase, EC 2.4.1.227
   H(+) + N-acetylmuramoyl-L-alanyl-D-glutamyl-meso-2,6-diaminopimelyl-D-alanyl-D-alanine-diphosphoundecaprenyl-N-acetylglucosamine + UDP ⇌ N-acetylmuramoyl-L-alanyl-D-glutamyl-meso-2,6-diaminopimelyl-D-alanyl-D-alanine-diphosphoundecaprenol + UDP-N-acetyl-alpha-D-glucosamine(2-)  (intracellular)
   Genes: Asphe3_15520 or MetaCyc_GJHZ_1549_MONOMER

14. Phosphoenolpyruvate:UDP-N-acetyl-D-glucosamine 1-carboxyvinyl-transferase, EC 2.5.1.7
   UDP-N-acetyl-alpha-D-glucosamine(2-) + phosphoenolpyruvate ⇌ UDP-N-acetyl-3-O-(1-carboxylatovinyl)-alpha-D-glucosamine + phosphate  (intracellular)
   Genes: Asphe3_23810 or Asphe3_37040 or MetaCyc_GJHZ_2374_MONOMER or MetaCyc_GJHZ_3692_MONOMER

15. UDP-N-acetyl-D-glucosamine:N-acetyl-alpha-D-muramyl(oyl-L-Ala-gamma-D-Glu-L-Lys-D-Ala-D-Ala)-diphosphoundecaprenol 4-beta-N-acetylglucosaminlytransferase, EC 2.4.1.227
   H(+) + undecaprenyldiphosphonato-N-acetyl-(N-acetylglucosaminyl)muramoyl-L-alanyl-gamma-D-glutamyl-L-lysyl-D-alanyl-D-alanine + UDP ⇌ undecaprenyldiphosphonato-N-acetylmuramoyl-L-alanyl-D-gamma-glutamyl-L-lysyl-D-alanyl-D-alanine + UDP-N-acetyl-alpha-D-glucosamine(2-)  (intracellular)
   Genes: Asphe3_15520 or MetaCyc_GJHZ_1549_MONOMER

16. L-alanyl-tRNA:undecaprenyl-diphospho-N-acetylmuramoyl-(N-acetylglucosamine)-L-alanyl-gamma-D-glutamyl-L-lysyl-(L-alanyl)-D-alanyl-D-alanine alanyltransferase, EC 2.3.2.-
   Undecaprenyl-diphospho-N-acetylmuramoyl-(N-acetylglucosamine)-L-alanyl-gamma-D-glutamyl-L-lysyl-(L-alanyl-L-alanyl)-D-alanyl-D-alanine + tRNA(Ala) ⇌ Undecaprenyl-diphospho-N-acetylmuramoyl-(N-acetylglucosamine)-L-alanyl-gamma-D-glutamyl-L-lysyl-(L-alanyl)-D-alanyl-D-alanine + Ala-tRNA(Ala)  (intracellular)
   Genes: Asphe3_08070